Inositol phosphate metabolism - Corynebacterium ulcerans 210931
KEGG pathway cuq00562
Organism: Corynebacterium ulcerans 210931 (Prokaryotes > Bacteria > Actinomycetota > Corynebacterium)
The steps and any description are KEGG's general ones. This genome's genes are matched to them by orthology.
Class: Metabolism > Carbohydrate metabolism

## Reactions
  1D-myo-Inositol 3-phosphate => myo-Inositol. 1D-myo-Inositol 3-phosphate + H2O <=> myo-Inositol + Orthophosphate (R01187, EC 3.1.3.25). Catalysed by myo-inositol-1(or 4)-monophosphatase: suhB (Cul210931_1274), impA2 (Cul210931_1429).
  Inositol 1-phosphate => myo-Inositol. Inositol 1-phosphate + H2O <=> myo-Inositol + Orthophosphate (R01185, EC 3.1.3.25). Catalysed by myo-inositol-1(or 4)-monophosphatase: suhB, impA2.
  Glycerone phosphate => D-Glyceraldehyde 3-phosphate. D-Glyceraldehyde 3-phosphate <=> Glycerone phosphate (R01015, EC 5.3.1.1). Catalysed by triosephosphate isomerase (TIM): tpiA (Cul210931_1170).
  myo-Inositol 4-phosphate => myo-Inositol. myo-Inositol 4-phosphate + H2O <=> myo-Inositol + Orthophosphate (R01186, EC 3.1.3.25). Catalysed by myo-inositol-1(or 4)-monophosphatase: suhB, impA2.
  D-Glucose 6-phosphate <=> 1D-myo-Inositol 3-phosphate (R07324, EC 5.5.1.4). Catalysed by myo-inositol-1-phosphate synthase: ino1 (Cul210931_0099).
